UDP-alpha-D-glucose biosynthesis I in an organism or community that the file does not name
Subsystem of C_difficile_630 (cumbof/muODE), a genome-scale metabolic model of an organism or community that the file does not name. It holds 7 reactions and 5 genes.

- UTP + Glucose-1-phosphate <-> PPi + UDP-glucose in the cytosol. UTP:alpha-D-glucose-1-phosphate uridylyltransferase (EC 2.7.7.64, 2.7.7.9), encoded by NC_009089_1_2809 or NC_009089_1_3618.
- Glucose-1-phosphate <-> D-glucose-6-phosphate in the cytosol. alpha-D-Glucose 1-phosphate 1,6-phosphomutase (EC 5.4.2.2), encoded by NC_009089_1_1624 or NC_009089_1_2876.
- Ribose 1-phosphate <-> ribose-5-phosphate in the cytosol. D-Ribose 1,5-phosphomutase (EC 5.4.2.7), encoded by NC_009089_1_1255 or NC_009089_1_1624 or NC_009089_1_2876.
- alpha-D-Hexose 1-phosphate <-> alpha-D-Hexose 6-phosphate in the cytosol. alpha-D-Hexose 1-phosphate 1,6-phosphomutase (EC 5.4.2.2), encoded by NC_009089_1_1624 or NC_009089_1_2876.
- UTP + beta-L-Arabinose 1-phosphate <-> PPi + UDP-L-arabinose in the cytosol. UTP:beta-L-arabinose-1-phosphate uridylyltransferase (EC 2.7.7.64, 2.7.7.9), encoded by NC_009089_1_2809 or NC_009089_1_3618.
- Glucose-1-phosphate <-> beta-D-Glucose 6-phosphate in the cytosol. alpha-D-glucose 1,6-phosphomutase (EC 5.4.2.2), encoded by NC_009089_1_1624 or NC_009089_1_2876.
- Ribose 1-phosphate <-> alpha-D-Ribose 5-phosphate in the cytosol. D-Ribose 1,5-phosphomutase (EC 5.4.2.7), encoded by NC_009089_1_1255 or NC_009089_1_1624 or NC_009089_1_2876.

Genes: NC_009089_1_2809, NC_009089_1_3618, NC_009089_1_1624, NC_009089_1_2876, NC_009089_1_1255